Metabolite Repair in an organism or community that the file does not name
Subsystem of SRR9206100.asm1 (Gibbons-Lab/2021_microbiome_course_data), a genome-scale metabolic model of an organism or community that the file does not name. It holds 8 reactions and 1 gene.
The model file names no subsystems; reactions are grouped by the subsystem or pathway that their identifiers have in BiGG, VMH, KEGG or MetaCyc, so a group may be only a fragment of its pathway.

1. NADH hydratase
   H2O + Nicotinamide adenine dinucleotide - reduced → (R)-NADHX  (cytosol)
   Genes: k141_68_14 (can also be spontaneous)

2. NADHX epimerase
   Adenosine 5'-(3-{5-[(2S)-5-carbamoyl-2-hydroxy-3,4-dihydropyridin-1-yl]-5-deoxy-?-D-ribofuranosyl} dihydrogen diphosphate) ⇌ (R)-NADHX  (cytosol)

3. NADH hydratase
   H2O + Nicotinamide adenine dinucleotide - reduced → Adenosine 5'-(3-{5-[(2S)-5-carbamoyl-2-hydroxy-3,4-dihydropyridin-1-yl]-5-deoxy-?-D-ribofuranosyl} dihydrogen diphosphate)  (cytosol)
   Genes: k141_68_14 (can also be spontaneous)

4. NADHX dehydratase
   ADP + Adenosine 5'-(3-{5-[(2S)-5-carbamoyl-2-hydroxy-3,4-dihydropyridin-1-yl]-5-deoxy-?-D-ribofuranosyl} dihydrogen diphosphate) → AMP + H+ + Nicotinamide adenine dinucleotide - reduced + Phosphate  (cytosol)

5. NADPH hydratase
   H2O + Nicotinamide adenine dinucleotide phosphate - reduced → (R)-NADPHX  (cytosol)
   Genes: k141_68_14 (can also be spontaneous)

6. NADPHX epimerase
   (R)-NADPHX ⇌ (S)-NADPHX  (cytosol)

7. NADPHX dehydratase
   ADP + (S)-NADPHX → AMP + H+ + Nicotinamide adenine dinucleotide phosphate - reduced + Phosphate  (cytosol)

8. NADPH hydratase
   H2O + Nicotinamide adenine dinucleotide phosphate - reduced → (S)-NADPHX  (cytosol)
   Genes: k141_68_14 (can also be spontaneous)